Transport, mitochondrial in Homo sapiens (part 3 of 13)
Subsystem of Male whole body metabolic reconstruction, Harvetta. (Digital-Metabolic-Twin-Centre/gpuGEM), a genome-scale metabolic model of Homo sapiens. It holds 3106 reactions and 50 genes.

444. Mitochondrial Carrier (Mc) Tcdb:2.A.29.8.3
   L-Carnitine [mitochondrion] + Propionylcarnitine [cytosol] <-> L-Carnitine [cytosol] + Propionylcarnitine [mitochondrion]
   Genes: SLC25A20

445. Mitochondrial Carrier (Mc) Tcdb:2.A.29.8.3
   L-Carnitine [mitochondrion] + Butyrylcarnitine [cytosol] <-> L-Carnitine [cytosol] + Butyrylcarnitine [mitochondrion]
   Genes: SLC25A20

446. HMR_2603
   L-Carnitine [cytosol] + Dodecanoylcarnitine [mitochondrion] <-> L-Carnitine [mitochondrion] + Dodecanoylcarnitine [cytosol]
   Genes: SLC22A9 or SLC22A1 or SLC25A20 or SLC25A29 or SLC22A4

447. HMR_2612
   L-Carnitine [cytosol] + Tetradecenoylcarnitine [mitochondrion] <-> L-Carnitine [mitochondrion] + Tetradecenoylcarnitine [cytosol]
   Genes: SLC22A9 or SLC22A1 or SLC25A20 or SLC25A29 or SLC22A4

448. HMR_2673
   L-Carnitine [mitochondrion] + "6Z,9Z-Octadecadienoylcarnitine" [cytosol] <-> L-Carnitine [cytosol] + "6Z,9Z-Octadecadienoylcarnitine" [mitochondrion]
   Genes: SLC22A9 or SLC22A1 or SLC25A20 or SLC25A29 or SLC22A4

449. HMR_2722
   L-Carnitine [mitochondrion] + "5Z,8Z,11Z,14Z,17Z-Eicosapentaenoylcarnitine" [cytosol] <-> L-Carnitine [cytosol] + "5Z,8Z,11Z,14Z,17Z-Eicosapentaenoylcarnitine" [mitochondrion]
   Genes: SLC22A9 or SLC22A1 or SLC25A20 or SLC25A29 or SLC22A4

450. HMR_2744
   L-Carnitine [cytosol] + Linoleyl carnitine [mitochondrion] <-> L-Carnitine [mitochondrion] + Linoleyl carnitine [cytosol]
   Genes: SLC22A9 or SLC22A1 or SLC25A20 or SLC25A29 or SLC22A4

451. HMR_4756, EC 3.1.1.13
   Protoporphyrin IX [cytosol] <-> Protoporphyrin IX [mitochondrion]
   Genes: ABCB6

452. HMR_5420, EC 3.1.1.13
   Fe2+ [cytosol] -> Fe2+ [mitochondrion]
   Genes: SLC25A37 or SLC25A28

453. Uncoupling Protein
   Hydrogen Ion [compartment i] -> Hydrogen Ion [mitochondrion]
   Genes: SLC25A14 or UCP3 or UCP3 or UCP2 or SLC25A14 or UCP1 or SLC25A27

454. 10-Formyltetrahydrofolate Mitochondrial Transport via Diffusion
   10-Formyltetrahydrofolate [cytosol] <-> 10-Formyltetrahydrofolate [mitochondrion]

455. 4-Aminobutanoate Mitochondrial Transport via Diffusion
   gamma-Aminobutyric acid [cytosol] <-> gamma-Aminobutyric acid [mitochondrion]

456. "7-Glutamyl-Thf Transport, M Mitochondrial"
   Heptaglutamyl Folate (Thf) [mitochondrion] -> Heptaglutamyl Folate (Thf) [cytosol]

457. Adenosine Faciliated Transport in Mitochondria
   Adenosine [cytosol] <-> Adenosine [mitochondrion]
   Genes: SLC29A1

458. "S-Adenosyl-L-Methionine Reversible Transport, Mitochondrial"
   S-Adenosylmethionine [cytosol] + S-Adenosylhomocysteine [mitochondrion] <-> S-Adenosylhomocysteine [cytosol] + S-Adenosylmethionine [mitochondrion]
   Genes: SLC25A26 or SLC25A26 or SLC25A26

459. "L-Asparagine Transport, Mitochondrial"
   L-Asparagine [cytosol] -> L-Asparagine [mitochondrion]

460. "ADP/ATP Transporter, Mitochondrial", EC 2.7.4.6
   ADP [cytosol] + Adenosine triphosphate [mitochondrion] -> Adenosine triphosphate [cytosol] + ADP [mitochondrion]
   Genes: SLC25A4 or SLC25A6 or SLC25A5

461. Beta-Alanine Reversible Mitochondrial Transport (Diffusion)
   beta-Alanine [cytosol] <-> beta-Alanine [mitochondrion]

462. Cholesterol Intracellular Transport
   Cholesterol [compartment l] <-> Cholesterol [mitochondrion]
   Genes: STARD3

463. Cholesterol Intracellular Transport
   Cholesterol [endoplasmic reticulum] <-> Cholesterol [mitochondrion]

464. Cholesterol Intracellular Transport
   Cholesterol [cytosol] <-> Cholesterol [mitochondrion]

465. "Citrate Transport, Mitochondrial"
   Citric acid [cytosol] + Phosphoenolpyruvic acid [mitochondrion] <-> Phosphoenolpyruvic acid [cytosol] + Citric acid [mitochondrion]
   Genes: SLC25A1

466. "Citrate Transport, Mitochondrial"
   Citric acid [cytosol] + L-Malic acid [mitochondrion] <-> Citric acid [mitochondrion] + L-Malic acid [cytosol]
   Genes: SLC25A1

467. Mitochondrial Carrier (Mc) Tcdb:2.A.29.7.2
   Citric acid [cytosol] + Isocitric acid [mitochondrion] <-> Citric acid [mitochondrion] + Isocitric acid [cytosol]
   Genes: SLC25A1

468. Mitochondrial Carrier (Mc) Tcdb:2.A.29.7.2
   Citric acid [cytosol] + Succinic acid [mitochondrion] <-> Citric acid [mitochondrion] + Succinic acid [cytosol]
   Genes: SLC25A1

469. Mitochondrial Carrier (Mc) Tcdb:2.A.29.2.2, EC 4.1.2.27
   Fumaric acid [cytosol] + Succinic acid [mitochondrion] <-> Succinic acid [cytosol] + Fumaric acid [mitochondrion]
   Genes: SLC25A10

470. Mitochondrial Carrier (Mc) Tcdb:2.A.29.2.2
   Fumaric acid [cytosol] + L-Malic acid [mitochondrion] <-> L-Malic acid [cytosol] + Fumaric acid [mitochondrion]
   Genes: SLC25A10

471. Alpha-Ketoglutarate/Malate Transporter
   Oxoglutaric acid [mitochondrion] + L-Malic acid [cytosol] <-> Oxoglutaric acid [cytosol] + L-Malic acid [mitochondrion]
   Genes: SLC25A11 or SLC25A10

472. Mitochondrial Carrier (Mc) Tcdb:2.A.29.2.2
   Oxoglutaric acid [cytosol] + Succinic acid [mitochondrion] <-> Oxoglutaric acid [mitochondrion] + Succinic acid [cytosol]
   Genes: SLC25A10

473. "Malate Transport, Mitochondrial"
   Phosphate [mitochondrion] + L-Malic acid [cytosol] <-> Phosphate [cytosol] + L-Malic acid [mitochondrion]
   Genes: SLC25A10

474. "Transport of Malate via Oxal Acetate Antiport, Mitochondrial", EC 3.2.1.18
   Oxalacetic acid [cytosol] + L-Malic acid [mitochondrion] <-> L-Malic acid [cytosol] + Oxalacetic acid [mitochondrion]

475. "CO2 Transport (Diffusion), Mitochondrial"
   Carbon dioxide [cytosol] <-> Carbon dioxide [mitochondrion]

476. "Lipid, Flip-Flop Intracellular Transport"
   All Trans Decaprenyl Diphosphate [cytosol] <-> All Trans Decaprenyl Diphosphate [mitochondrion]

477. Transport of dCDP via ATP Antiport
   Adenosine triphosphate [mitochondrion] + dCDP [cytosol] -> Adenosine triphosphate [cytosol] + dCDP [mitochondrion]
   Genes: SLC25A19

478. Transport of dTTP via dTDP Antiport
   dTDP [mitochondrion] + Thymidine 5'-triphosphate [cytosol] -> Thymidine 5'-triphosphate [mitochondrion] + dTDP [cytosol]
   Genes: SLC25A19

479. "Transport of Formate, Mitochondrial", EC 4.99.1.1
   Formic acid [mitochondrion] <-> Formic acid [cytosol]

480. L-Glutamine Transport via Electroneutral Transporter
   L-Glutamine [cytosol] -> L-Glutamine [mitochondrion]

481. "Glyoxylate Transport, Mitochondrial"
   Glyoxylic acid [cytosol] <-> Glyoxylic acid [mitochondrion]

482. Glycerol-3-Phosphate Shuttle
   Glycerol 3-phosphate [cytosol] -> Glycerol 3-phosphate [mitochondrion]

483. "Transport of Glycine, Passive, Mitochondrial"
   Glycine [cytosol] <-> Glycine [mitochondrion]

484. Hydrogen Peroxide Mitochondrial Transport
   Hydrogen peroxide [cytosol] -> Hydrogen peroxide [mitochondrion]

485. "H2O Transport, Mitochondrial"
   Water [cytosol] <-> Water [mitochondrion]
   Genes: AQP8

486. "Transport of L-Leucine, Mitochondrial"
   L-Leucine [cytosol] <-> L-Leucine [mitochondrion]

487. "Transport of peroxide Anion via Diffusion, Mitochondrial"
   Superoxide [cytosol] <-> Superoxide [mitochondrion]

488. "Transport of Oxygen, (Diffusion)"
   Oxygen [cytosol] <-> Oxygen [mitochondrion]

489. Phosphatidylethanolamine Scramblase
   Phosphatidylethanolamine [cytosol] <-> Phosphatidylethanolamine [mitochondrion]

490. Transport of Heme
   Heme [mitochondrion] <-> Heme [cytosol]

491. Phosphatidylserine Flippase
   Water [cytosol] + Adenosine triphosphate [cytosol] + Phosphatidylserine [cytosol] -> Hydrogen Ion [cytosol] + ADP [cytosol] + Phosphate [cytosol] + Phosphatidylserine [mitochondrion]
   Genes: ATP8A1 or ATP10A

492. 3-Methyl-2-Oxopentanoate Mitochondrial Transport via Proton Symport
   Hydrogen Ion [cytosol] + 3-Methyl-2-Oxovaleric Acid [cytosol] -> Hydrogen Ion [mitochondrion] + 3-Methyl-2-Oxovaleric Acid [mitochondrion]

493. Acetoacetate Mitochondrial Transport via H+ Symport
   Hydrogen Ion [cytosol] + Acetoacetic acid [cytosol] <-> Hydrogen Ion [mitochondrion] + Acetoacetic acid [mitochondrion]
   Genes: SLC16A1

494. Acetone Mitochondrial Transport via Proton Symport
   Hydrogen Ion [cytosol] + Acetone [cytosol] <-> Hydrogen Ion [mitochondrion] + Acetone [mitochondrion]
   Genes: SLC16A1

495. Free Diffusion (Gall)
   Acetone [mitochondrion] -> Acetone [bpG]

496. Acetate Mitochondrial Transport via Proton Symport
   Hydrogen Ion [cytosol] + Acetic acid [cytosol] <-> Hydrogen Ion [mitochondrion] + Acetic acid [mitochondrion]

497. Arginine Mitochondrial Transport via Ornithine Carrier
   Hydrogen Ion [mitochondrion] + L-Arginine [cytosol] <-> Hydrogen Ion [cytosol] + L-Arginine [mitochondrion]
   Genes: SLC25A2 or SLC25A15

498. Aspartate-Glutamate Mitochondrial Shuttle
   Hydrogen Ion [cytosol] + L-Glutamic acid [cytosol] + L-Aspartic acid [mitochondrion] -> Hydrogen Ion [mitochondrion] + L-Glutamic acid [mitochondrion] + L-Aspartic acid [cytosol]
   Genes: SLC25A12 or SLC25A13

499. Facilitated Diffusion
   L-Glutamic acid [mitochondrion] + L-Proline [cytosol] -> L-Glutamic acid [cytosol] + L-Proline [mitochondrion]

500. "L-Glutamate Reversible Transport via Proton Symport, Mitochondrial"
   Hydrogen Ion [cytosol] + L-Glutamic acid [cytosol] <-> Hydrogen Ion [mitochondrion] + L-Glutamic acid [mitochondrion]
   Genes: SLC25A18 or SLC25A12 or SLC25A22 or SLC25A13

501. (R)-3-Hydroxybutanoate Mitochondrial Transport via H+ Symport
   Hydrogen Ion [cytosol] + (R)-3-Hydroxybutyric acid [cytosol] <-> Hydrogen Ion [mitochondrion] + (R)-3-Hydroxybutyric acid [mitochondrion]

502. "Transport of Lysine via Ornithine Carrier, Mitochondrial"
   Hydrogen Ion [mitochondrion] + L-Lysine [cytosol] <-> Hydrogen Ion [cytosol] + L-Lysine [mitochondrion]
   Genes: SLC25A2 or SLC25A15

503. "Transport of Iron (Fe2+), Mitochondrial"
   Hydrogen Ion [cytosol] + Fe2+ [cytosol] -> Hydrogen Ion [mitochondrion] + Fe2+ [mitochondrion]

504. Ornithine Mitochondrial Transport via Proton Antiport
   Hydrogen Ion [cytosol] + Ornithine [mitochondrion] <-> Hydrogen Ion [mitochondrion] + Ornithine [cytosol]
   Genes: SLC25A2 or SLC25A15

505. Ornithine Mitochondrial Transport Exchange with Citruline
   Hydrogen Ion [cytosol] + Ornithine [mitochondrion] + Citrulline [cytosol] <-> Hydrogen Ion [mitochondrion] + Ornithine [cytosol] + Citrulline [mitochondrion]
   Genes: SLC25A15 or SLC25A2

506. Citrulline Mitochondrial Transport via Proton Antiport
   Citrulline [mitochondrion] <-> Citrulline [cytosol]
   Genes: SLC25A2 or SLC25A15

507. "Transport of Phenylpyruvate via Proton Symport, Mitochondrial"
   Hydrogen Ion [mitochondrion] + Phenylpyruvic acid [mitochondrion] <-> Hydrogen Ion [cytosol] + Phenylpyruvic acid [cytosol]
   Genes: MPC1 and MPC2

508. Pyruvate Mitochondrial Transport via Proton Symport
   Hydrogen Ion [cytosol] + Pyruvic acid [cytosol] -> Hydrogen Ion [mitochondrion] + Pyruvic acid [mitochondrion]
   Genes: SLC16A1

509. HMR_7757, EC 1.1.1.35, 1.3.3.6, 2.3.1.154, 2.3.1.16, 3.1.2.2, 4.2.1.17, 5.1.99.4, 6.2.1.-
   Hydrogen Ion [cytosol] + Succinyl-CoA [cytosol] <-> Hydrogen Ion [mitochondrion] + Succinyl-CoA [mitochondrion]
   Genes: DBI

510. HMR_7758, EC 1.1.1.35, 1.3.3.6, 2.3.1.154, 2.3.1.16, 3.1.2.2, 4.2.1.17, 5.1.99.4, 6.2.1.-
   Hydrogen Ion [cytosol] + Choloyl-CoA [cytosol] <-> Hydrogen Ion [mitochondrion] + Choloyl-CoA [mitochondrion]
   Genes: DBI

511. Tcdb:2.A.1.13.5 Tcdb:2.A.1.13.1
   Hydrogen Ion [cytosol] + 2-Ketobutyric acid [mitochondrion] -> Hydrogen Ion [mitochondrion] + 2-Ketobutyric acid [cytosol]
   Genes: SLC16A7 or SLC16A1

512. Transport Reaction
   Hydrogen Ion [cytosol] + L-Phenylalanine [cytosol] -> Hydrogen Ion [mitochondrion] + L-Phenylalanine [mitochondrion]

513. Formiminotetrahydrofolate Cyclodeaminase (Ec 4.3.1.4), EC 3.2.1.18
   2 Hydrogen Ion + 5-Formiminotetrahydrofolic acid <-> Ammonia + "5,10-Methenyltetrahydrofolic acid"  (cytosol)
   Genes: FTCD or FTCD

514. "Transport of 7Z, 10Z-Hexadecadienoic Acid into Cytosol"
   Hydrogen Ion [cytosol] + "7Z,10Z-Hexadecadienoic Acid" [mitochondrion] -> Hydrogen Ion [mitochondrion] + "7Z,10Z-Hexadecadienoic Acid" [cytosol]
   Genes: UCP1

515. 4-Methyl-2-Oxopentanoate Mitochondrial Transport via Proton Symport
   Hydrogen Ion [cytosol] + Ketoleucine [cytosol] -> Hydrogen Ion [mitochondrion] + Ketoleucine [mitochondrion]

516. "5, 6, 7, 8-Tetrahydrofolate Transport, Diffusion, Mitochondrial"
   Tetrahydrofolic acid [cytosol] <-> Tetrahydrofolic acid [mitochondrion]

517. Valine Reversible Mitochondrial Transport
   L-Valine [cytosol] <-> L-Valine [mitochondrion]

518. 27 Hydroxy Cholesterol Transport
   27-Hydroxycholesterol [endoplasmic reticulum] <-> 27-Hydroxycholesterol [mitochondrion]

519. "Transport of 26-Hydroxycholesterol, Intracellular"
   27-Hydroxycholesterol [mitochondrion] <-> 27-Hydroxycholesterol [cytosol]

520. Mitochondrial Carrier (Mc) Tcdb:2.A.29.21.1
   Guanosine triphosphate [cytosol] + Guanosine diphosphate [mitochondrion] <-> Guanosine diphosphate [cytosol] + Guanosine triphosphate [mitochondrion]
   Genes: SLC25A6

521. Free Diffusion
   Ammonia [cytosol] <-> Ammonia [mitochondrion]

522. Active Transport
   Putrescine [mitochondrion] <-> Putrescine [cytosol]

523. Facilitated Diffusion
   5-Thymidylic acid [cytosol] <-> 5-Thymidylic acid [mitochondrion]

524. Postulated Transport Reaction, EC 6.2.1.3
   Propionyl-CoA [cytosol] <-> Propionyl-CoA [mitochondrion]

525. Transport Reaction
   L-Serine [cytosol] -> L-Serine [mitochondrion]

526. Major Facilitator (Mfs) Tcdb:2.A.1.4.7
   Phosphate [mitochondrion] + Glycerol 3-phosphate [cytosol] -> Phosphate [cytosol] + Glycerol 3-phosphate [mitochondrion]
   Genes: SLC37A1

527. Transport of dATP into Mitochondria
   Deoxyadenosine triphosphate [cytosol] -> Deoxyadenosine triphosphate [mitochondrion]

528. Transport of dCTP into Mitochondria
   dCTP [cytosol] -> dCTP [mitochondrion]

529. Transport of dGTP into Mitochondria
   dGTP [cytosol] -> dGTP [mitochondrion]

530. Transport of Dihydroxyacetone Phosphate into Cytosol
   Dihydroxyacetone phosphate [mitochondrion] -> Dihydroxyacetone phosphate [cytosol]

531. "Diphopshate Transporter, Mitochondrial"
   Pyrophosphate [cytosol] <-> Pyrophosphate [mitochondrion]

532. Transport of Ubiquinol into Cytosol
   QH2 [mitochondrion] <-> QH2 [cytosol]

533. "Transport of Prostaglandin A2, Intracellular"
   Prostaglandin A2 [mitochondrion] <-> Prostaglandin A2 [cytosol]

534. "Transport of Glycolate, Mitochondrial"
   Glycolic acid [mitochondrion] <-> Glycolic acid [cytosol]

535. "Transport of Phosphatidate, Mitochondrial"
   Phosphatidate [cytosol] <-> Phosphatidate [mitochondrion]

536. "Transport of Phosphatidyl Glycerol Phosphate, Mitochondrial"
   Phosphatidyl Glycerol Phosphate [mitochondrion] <-> Phosphatidyl Glycerol Phosphate [cytosol]

537. "Transport of Prostaglandin E2, Mitochondrial"
   Prostaglandin E2 [mitochondrion] <-> Prostaglandin E2 [cytosol]

538. "Transport of 2-Methyl-3-Oxo-Valerate, Mitochondrial"
   2-Methyl-3-Oxo-Valerate [mitochondrion] -> 2-Methyl-3-Oxo-Valerate [cytosol]

539. "Transport of 4-Hydroxybenzoate, Mitochondrial"
   4-Hydroxybenzoic acid [mitochondrion] <-> 4-Hydroxybenzoic acid [cytosol]

540. HMR_0157, EC 6.2.1.3
   Butyryl-CoA [cytosol] -> Butyryl-CoA [mitochondrion]

541. 7Alpha-Hydroxycholest-4-En-3-One 12Alpha-Hydroxylase, EC 1.14.13.95
   "(25R)-3alpha,7alpha,12alpha-Trihydroxy-5beta-cholestan-26-oyl-CoA" [cytosol] <-> "(25R)-3alpha,7alpha,12alpha-Trihydroxy-5beta-cholestan-26-oyl-CoA" [mitochondrion]
   Genes: CYP8B1

542. HMR_5420, EC 3.1.1.13
   Fe2+ [cytosol] -> Fe2+ [mitochondrion]
   Genes: SLC25A37 or SLC25A28

543. HMR_8776, EC 2.7.1.137
   Hydroxypyruvic acid [cytosol] <-> Hydroxypyruvic acid [mitochondrion]

544. Uncoupling Protein
   Hydrogen Ion [compartment i] -> Hydrogen Ion [mitochondrion]
   Genes: SLC25A14 or UCP3 or UCP3 or UCP2 or SLC25A14 or UCP1 or SLC25A27

545. 10-Formyltetrahydrofolate Mitochondrial Transport via Diffusion
   10-Formyltetrahydrofolate [cytosol] <-> 10-Formyltetrahydrofolate [mitochondrion]

546. "24, 25-Dihydroxyvitamin D3 Transport from Mitochondria"
   Secalciferol [mitochondrion] -> Secalciferol [cytosol]

547. 25-Hydroxyvitamin D3 Transport in Mitochondria
   Calcidiol [cytosol] -> Calcidiol [mitochondrion]

548. "3-Amino-Isobutyrate Transport, Mitochondrial", EC 2.6.19.4
   (S)-b-aminoisobutyric acid [mitochondrion] -> (S)-b-aminoisobutyric acid [cytosol]
   Genes: ABAT or ABAT

549. Adenosine Faciliated Transport in Mitochondria
   Adenosine [cytosol] <-> Adenosine [mitochondrion]
   Genes: SLC29A1

550. "S-Adenosyl-L-Methionine Reversible Transport, Mitochondrial"
   S-Adenosylmethionine [cytosol] + S-Adenosylhomocysteine [mitochondrion] <-> S-Adenosylhomocysteine [cytosol] + S-Adenosylmethionine [mitochondrion]
   Genes: SLC25A26 or SLC25A26 or SLC25A26

551. "L-Asparagine Transport, Mitochondrial"
   L-Asparagine [cytosol] -> L-Asparagine [mitochondrion]

552. "ADP/ATP Transporter, Mitochondrial", EC 2.7.4.6
   ADP [cytosol] + Adenosine triphosphate [mitochondrion] -> Adenosine triphosphate [cytosol] + ADP [mitochondrion]
   Genes: SLC25A4 or SLC25A6 or SLC25A5

553. Cholesterol Intracellular Transport
   Cholesterol [compartment l] <-> Cholesterol [mitochondrion]
   Genes: STARD3

554. "CO2 Transport (Diffusion), Mitochondrial"
   Carbon dioxide [cytosol] <-> Carbon dioxide [mitochondrion]

555. Transport of Coenzyme A
   Coenzyme A [cytosol] <-> Coenzyme A [mitochondrion]
   Genes: SLC25A16

556. "Lipid, Flip-Flop Intracellular Transport"
   All Trans Decaprenyl Diphosphate [cytosol] <-> All Trans Decaprenyl Diphosphate [mitochondrion]

557. Deoyguanosine Transport in Mitochondria
   Deoxyguanosine [cytosol] <-> Deoxyguanosine [mitochondrion]

558. Transport of dADP via ATP Antiport
   Adenosine triphosphate [mitochondrion] + dADP [cytosol] -> Adenosine triphosphate [cytosol] + dADP [mitochondrion]
   Genes: SLC25A19

559. Transport of dCDP via ATP Antiport
   Adenosine triphosphate [mitochondrion] + dCDP [cytosol] -> Adenosine triphosphate [cytosol] + dCDP [mitochondrion]
   Genes: SLC25A19

560. Glycerol-3-Phosphate Shuttle
   Glycerol 3-phosphate [cytosol] -> Glycerol 3-phosphate [mitochondrion]

561. "Transport of Glycine, Passive, Mitochondrial"
   Glycine [cytosol] <-> Glycine [mitochondrion]

562. "H2O Transport, Mitochondrial"
   Water [cytosol] <-> Water [mitochondrion]
   Genes: AQP8

563. "Transport of Isoleucine, Mitochondrial ", EC 1.1.1.42
   L-Isoleucine [cytosol] <-> L-Isoleucine [mitochondrion]

564. "Transport of L-Leucine, Mitochondrial"
   L-Leucine [cytosol] <-> L-Leucine [mitochondrion]

565. "Malate Transport, Mitochondrial"
   Phosphate [mitochondrion] + L-Malic acid [cytosol] <-> Phosphate [cytosol] + L-Malic acid [mitochondrion]
   Genes: SLC25A10

566. Alpha-Ketoglutarate/Malate Transporter
   Oxoglutaric acid [mitochondrion] + L-Malic acid [cytosol] <-> Oxoglutaric acid [cytosol] + L-Malic acid [mitochondrion]
   Genes: SLC25A11 or SLC25A10

567. Mitochondrial Carrier (Mc) Tcdb:2.A.29.2.2
   Oxoglutaric acid [cytosol] + Succinic acid [mitochondrion] <-> Oxoglutaric acid [mitochondrion] + Succinic acid [cytosol]
   Genes: SLC25A10

568. "Succinate Transport, Mitochondrial", EC 2.4.99.8
   Phosphate [mitochondrion] + Succinic acid [cytosol] <-> Phosphate [cytosol] + Succinic acid [mitochondrion]
   Genes: SLC25A10

569. Mitochondrial Carrier (Mc) Tcdb:2.A.29.2.2, EC 4.1.2.27
   Fumaric acid [cytosol] + Succinic acid [mitochondrion] <-> Succinic acid [cytosol] + Fumaric acid [mitochondrion]
   Genes: SLC25A10

570. "Fumarate Transport, Mitochondrial"
   Phosphate [mitochondrion] + Fumaric acid [cytosol] <-> Phosphate [cytosol] + Fumaric acid [mitochondrion]
   Genes: SLC25A10

571. Mitochondrial Carrier (Mc) Tcdb:2.A.29.7.2
   Citric acid [cytosol] + Succinic acid [mitochondrion] <-> Citric acid [mitochondrion] + Succinic acid [cytosol]
   Genes: SLC25A1

572. "Citrate Transport, Mitochondrial"
   Citric acid [cytosol] + Phosphoenolpyruvic acid [mitochondrion] <-> Phosphoenolpyruvic acid [cytosol] + Citric acid [mitochondrion]
   Genes: SLC25A1

573. HMR_4957, EC 2.3.1.26
   Citric acid [mitochondrion] -> Citric acid [cytosol]

574. Mitochondrial Carrier (Mc) Tcdb:2.A.29.7.2
   Citric acid [mitochondrion] + cis-Aconitic acid [cytosol] <-> Citric acid [cytosol] + cis-Aconitic acid [mitochondrion]
   Genes: SLC25A1

575. Mitochondrial Carrier (Mc) Tcdb:2.A.29.7.2
   Succinic acid [cytosol] + cis-Aconitic acid [mitochondrion] <-> Succinic acid [mitochondrion] + cis-Aconitic acid [cytosol]
   Genes: SLC25A1

576. "Transport of peroxide Anion via Diffusion, Mitochondrial"
   Superoxide [cytosol] <-> Superoxide [mitochondrion]

577. "Transport of Oxygen, (Diffusion)"
   Oxygen [cytosol] <-> Oxygen [mitochondrion]

578. Phosphatidylethanolamine Scramblase
   Phosphatidylethanolamine [cytosol] <-> Phosphatidylethanolamine [mitochondrion]

579. Transport of Heme
   Heme [mitochondrion] <-> Heme [cytosol]

580. Phosphatidylserine Flippase
   Water [cytosol] + Adenosine triphosphate [cytosol] + Phosphatidylserine [cytosol] -> Hydrogen Ion [cytosol] + ADP [cytosol] + Phosphate [cytosol] + Phosphatidylserine [mitochondrion]
   Genes: ATP8A1 or ATP10A

581. Acetoacetate Mitochondrial Transport via H+ Symport
   Hydrogen Ion [cytosol] + Acetoacetic acid [cytosol] <-> Hydrogen Ion [mitochondrion] + Acetoacetic acid [mitochondrion]
   Genes: SLC16A1

582. Arginine Mitochondrial Transport via Ornithine Carrier
   Hydrogen Ion [mitochondrion] + L-Arginine [cytosol] <-> Hydrogen Ion [cytosol] + L-Arginine [mitochondrion]
   Genes: SLC25A2 or SLC25A15

583. Aspartate-Glutamate Mitochondrial Shuttle
   Hydrogen Ion [cytosol] + L-Glutamic acid [cytosol] + L-Aspartic acid [mitochondrion] -> Hydrogen Ion [mitochondrion] + L-Glutamic acid [mitochondrion] + L-Aspartic acid [cytosol]
   Genes: SLC25A12 or SLC25A13

584. "L-Glutamate Reversible Transport via Proton Symport, Mitochondrial"
   Hydrogen Ion [cytosol] + L-Glutamic acid [cytosol] <-> Hydrogen Ion [mitochondrion] + L-Glutamic acid [mitochondrion]
   Genes: SLC25A18 or SLC25A12 or SLC25A22 or SLC25A13

585. Facilitated Diffusion
   L-Glutamic acid [mitochondrion] + L-Proline [cytosol] -> L-Glutamic acid [cytosol] + L-Proline [mitochondrion]

586. (R)-3-Hydroxybutanoate Mitochondrial Transport via H+ Symport
   Hydrogen Ion [cytosol] + (R)-3-Hydroxybutyric acid [cytosol] <-> Hydrogen Ion [mitochondrion] + (R)-3-Hydroxybutyric acid [mitochondrion]

587. Ornithine Mitochondrial Transport via Proton Antiport
   Hydrogen Ion [cytosol] + Ornithine [mitochondrion] <-> Hydrogen Ion [mitochondrion] + Ornithine [cytosol]
   Genes: SLC25A2 or SLC25A15

588. Ornithine Mitochondrial Transport Exchange with Citruline
   Hydrogen Ion [cytosol] + Ornithine [mitochondrion] + Citrulline [cytosol] <-> Hydrogen Ion [mitochondrion] + Ornithine [cytosol] + Citrulline [mitochondrion]
   Genes: SLC25A15 or SLC25A2

589. Mitochondrial Carrier (Mc) Tcdb:2.A.29.19.1
   Hydrogen Ion [cytosol] + L-Lysine [cytosol] + Citrulline [mitochondrion] -> Hydrogen Ion [mitochondrion] + L-Lysine [mitochondrion] + Citrulline [cytosol]
   Genes: SLC25A2

590. Citrulline Mitochondrial Transport via Proton Antiport
   Citrulline [mitochondrion] <-> Citrulline [cytosol]
   Genes: SLC25A2 or SLC25A15

591. "Transport of 3-(4-Hydroxyphenyl)Lactate, Mitochondrial"
   Hydrogen Ion [cytosol] + Hydroxyphenyllactic acid [cytosol] <-> Hydrogen Ion [mitochondrion] + Hydroxyphenyllactic acid [mitochondrion]

592. "Transport of Phenylpyruvate via Proton Symport, Mitochondrial"
   Hydrogen Ion [mitochondrion] + Phenylpyruvic acid [mitochondrion] <-> Hydrogen Ion [cytosol] + Phenylpyruvic acid [cytosol]
   Genes: MPC1 and MPC2

593. "Transport of Iron (Fe2+), Mitochondrial"
   Hydrogen Ion [cytosol] + Fe2+ [cytosol] -> Hydrogen Ion [mitochondrion] + Fe2+ [mitochondrion]

594. HMR_7758, EC 1.1.1.35, 1.3.3.6, 2.3.1.154, 2.3.1.16, 3.1.2.2, 4.2.1.17, 5.1.99.4, 6.2.1.-
   Hydrogen Ion [cytosol] + Choloyl-CoA [cytosol] <-> Hydrogen Ion [mitochondrion] + Choloyl-CoA [mitochondrion]
   Genes: DBI

595. "Transport of Lysine via Ornithine Carrier, Mitochondrial"
   Hydrogen Ion [mitochondrion] + L-Lysine [cytosol] <-> Hydrogen Ion [cytosol] + L-Lysine [mitochondrion]
   Genes: SLC25A2 or SLC25A15

596. Pyruvate Mitochondrial Transport via Proton Symport
   Hydrogen Ion [cytosol] + Pyruvic acid [cytosol] -> Hydrogen Ion [mitochondrion] + Pyruvic acid [mitochondrion]
   Genes: SLC16A1

597. HMR_7757, EC 1.1.1.35, 1.3.3.6, 2.3.1.154, 2.3.1.16, 3.1.2.2, 4.2.1.17, 5.1.99.4, 6.2.1.-
   Hydrogen Ion [cytosol] + Succinyl-CoA [cytosol] <-> Hydrogen Ion [mitochondrion] + Succinyl-CoA [mitochondrion]
   Genes: DBI

598. Tcdb:2.A.1.13.5 Tcdb:2.A.1.13.1
   Hydrogen Ion [cytosol] + 2-Ketobutyric acid [mitochondrion] -> Hydrogen Ion [mitochondrion] + 2-Ketobutyric acid [cytosol]
   Genes: SLC16A7 or SLC16A1

599. Transport Reaction
   Hydrogen Ion [cytosol] + L-Phenylalanine [cytosol] -> Hydrogen Ion [mitochondrion] + L-Phenylalanine [mitochondrion]

600. Transport Reaction
   Hydrogen Ion [cytosol] + L-Phenylalanine [mitochondrion] -> Hydrogen Ion [mitochondrion] + L-Phenylalanine [cytosol]

601. HMR_5101, EC 2.3.1.26
   Hydrogen Ion [cytosol] + L-Glutamine [cytosol] -> Hydrogen Ion [mitochondrion] + L-Glutamine [mitochondrion]

602. 3-Methyl-2-Oxopentanoate Mitochondrial Transport via Proton Symport
   Hydrogen Ion [cytosol] + 3-Methyl-2-Oxovaleric Acid [cytosol] -> Hydrogen Ion [mitochondrion] + 3-Methyl-2-Oxovaleric Acid [mitochondrion]

603. 4-Methyl-2-Oxopentanoate Mitochondrial Transport via Proton Symport
   Hydrogen Ion [cytosol] + Ketoleucine [cytosol] -> Hydrogen Ion [mitochondrion] + Ketoleucine [mitochondrion]

604. Mitochondrial Carrier (Mc) Tcdb:2.A.29.19.1
   Hydrogen Ion [cytosol] + L-Arginine [cytosol] + Ornithine [mitochondrion] -> Hydrogen Ion [mitochondrion] + Ornithine [cytosol] + L-Arginine [mitochondrion]
   Genes: SLC25A2

605. "5, 6, 7, 8-Tetrahydrofolate Transport, Diffusion, Mitochondrial"
   Tetrahydrofolic acid [cytosol] <-> Tetrahydrofolic acid [mitochondrion]

606. Thymd Transport
   Thymidine [cytosol] <-> Thymidine [mitochondrion]
   Genes: SLC29A1

607. Valine Reversible Mitochondrial Transport
   L-Valine [cytosol] <-> L-Valine [mitochondrion]

608. 27 Hydroxy Cholesterol Transport
   27-Hydroxycholesterol [endoplasmic reticulum] <-> 27-Hydroxycholesterol [mitochondrion]

609. Mitochondrial Carrier (Mc) Tcdb:2.A.29.21.1
   Guanosine triphosphate [cytosol] + Guanosine diphosphate [mitochondrion] <-> Guanosine diphosphate [cytosol] + Guanosine triphosphate [mitochondrion]
   Genes: SLC25A6

610. Free Diffusion
   Ammonia [cytosol] <-> Ammonia [mitochondrion]

611. Active Transport
   Putrescine [mitochondrion] <-> Putrescine [cytosol]

612. Facilitated Diffusion
   5-Thymidylic acid [cytosol] <-> 5-Thymidylic acid [mitochondrion]

613. Biosynthesis of Steroids Enzyme Catalyzed
   2 Water + 4a-Methylzymosterol -> 6 Hydrogen Ion + Carbon dioxide + Zymosterol intermediate 2  (endoplasmic reticulum)

614. Transport Reaction
   L-Serine [cytosol] -> L-Serine [mitochondrion]

615. Postulated Transport Reaction
   Oleoyl-CoA [cytosol] <-> Oleoyl-CoA [mitochondrion]

616. Major Facilitator (Mfs) Tcdb:2.A.1.4.7
   Phosphate [mitochondrion] + Glycerol 3-phosphate [cytosol] -> Phosphate [cytosol] + Glycerol 3-phosphate [mitochondrion]
   Genes: SLC37A1

617. Transport of dATP into Mitochondria
   Deoxyadenosine triphosphate [cytosol] -> Deoxyadenosine triphosphate [mitochondrion]

618. Transport of Dihydroxyacetone Phosphate into Cytosol
   Dihydroxyacetone phosphate [mitochondrion] -> Dihydroxyacetone phosphate [cytosol]

619. "Diphopshate Transporter, Mitochondrial"
   Pyrophosphate [cytosol] <-> Pyrophosphate [mitochondrion]

620. Transport of Ubiquinone into Mitochondria
   Ubiquinone-1 [cytosol] <-> Ubiquinone-1 [mitochondrion]

621. "Transport of Prostaglandin A2, Intracellular"
   Prostaglandin A2 [mitochondrion] <-> Prostaglandin A2 [cytosol]

622. "Transport of Glycolate, Mitochondrial"
   Glycolic acid [mitochondrion] <-> Glycolic acid [cytosol]

623. "Transport of Phosphatidate, Mitochondrial"
   Phosphatidate [cytosol] <-> Phosphatidate [mitochondrion]

624. "Transport of Methylmalonate, Mitochondrial"
   Methylmalonic acid [mitochondrion] <-> Methylmalonic acid [cytosol]

625. "Transport of Phosphatidyl Glycerol Phosphate, Mitochondrial"
   Phosphatidyl Glycerol Phosphate [mitochondrion] <-> Phosphatidyl Glycerol Phosphate [cytosol]

626. "Transport of Prostaglandin E2, Mitochondrial"
   Prostaglandin E2 [mitochondrion] <-> Prostaglandin E2 [cytosol]

627. "Transport of 2-Methyl-3-Oxo-Valerate, Mitochondrial"
   2-Methyl-3-Oxo-Valerate [mitochondrion] -> 2-Methyl-3-Oxo-Valerate [cytosol]

628. "Transport of Trans-4-Coumarate, Mitochondrial"
   4-Hydroxycinnamic acid [mitochondrion] <-> 4-Hydroxycinnamic acid [cytosol]

629. "Transport of Succinic Semialdehyde, Mitochondrial"
   Succinic acid semialdehyde [mitochondrion] <-> Succinic acid semialdehyde [cytosol]

630. 7Alpha-Hydroxycholest-4-En-3-One 12Alpha-Hydroxylase, EC 1.14.13.95
   "(25R)-3alpha,7alpha,12alpha-Trihydroxy-5beta-cholestan-26-oyl-CoA" [cytosol] <-> "(25R)-3alpha,7alpha,12alpha-Trihydroxy-5beta-cholestan-26-oyl-CoA" [mitochondrion]
   Genes: CYP8B1

631. HMR_5420, EC 3.1.1.13
   Fe2+ [cytosol] -> Fe2+ [mitochondrion]
   Genes: SLC25A37 or SLC25A28

632. HMR_8475
   Deoxycytidine [cytosol] <-> Deoxycytidine [mitochondrion]
   Genes: SLC29A1 or SLC29A2

633. HMR_8776, EC 2.7.1.137
   Hydroxypyruvic acid [cytosol] <-> Hydroxypyruvic acid [mitochondrion]

634. DCMPtm
   dCMP [mitochondrion] <-> dCMP [cytosol]

635. Uncoupling Protein
   Hydrogen Ion [compartment i] -> Hydrogen Ion [mitochondrion]
   Genes: SLC25A14 or UCP3 or UCP3 or UCP2 or SLC25A14 or UCP1 or SLC25A27

636. 10-Formyltetrahydrofolate Mitochondrial Transport via Diffusion
   10-Formyltetrahydrofolate [cytosol] <-> 10-Formyltetrahydrofolate [mitochondrion]

637. "24, 25-Dihydroxyvitamin D3 Transport from Mitochondria"
   Secalciferol [mitochondrion] -> Secalciferol [cytosol]

638. 25-Hydroxyvitamin D3 Transport in Mitochondria
   Calcidiol [cytosol] -> Calcidiol [mitochondrion]

639. "3-Amino-Isobutyrate Transport, Mitochondrial", EC 2.6.19.4
   (S)-b-aminoisobutyric acid [mitochondrion] -> (S)-b-aminoisobutyric acid [cytosol]
   Genes: ABAT or ABAT

640. 4-Aminobutanoate Mitochondrial Transport via Diffusion
   gamma-Aminobutyric acid [cytosol] <-> gamma-Aminobutyric acid [mitochondrion]

641. "4-Methylpentanal Transport, Mitochondrial"
   4-Methylpentanal [cytosol] <-> 4-Methylpentanal [mitochondrion]

642. O-Acetylcarnintine Transport into Mitochondria via Diffusion
   L-Acetylcarnitine [cytosol] <-> L-Acetylcarnitine [mitochondrion]
   Genes: SLC25A20

643. Mitochondrial Carrier (Mc) Tcdb:2.A.29.8.3
   L-Acetylcarnitine [cytosol] + L-Carnitine [mitochondrion] <-> L-Acetylcarnitine [mitochondrion] + L-Carnitine [cytosol]
   Genes: SLC25A20

644. Facilitated Diffusion
   L-Carnitine [cytosol] + Palmitoleoyl-Carnitine [mitochondrion] <-> L-Carnitine [mitochondrion] + Palmitoleoyl-Carnitine [cytosol]

645. Facilitated Diffusion
   L-Carnitine [cytosol] + Malonylcarnitine [mitochondrion] <-> L-Carnitine [mitochondrion] + Malonylcarnitine [cytosol]

646. Mitochondrial Carrier (Mc) Tcdb:2.A.29.8.3
   L-Carnitine [mitochondrion] + L-Octanoylcarnitine [cytosol] <-> L-Carnitine [cytosol] + L-Octanoylcarnitine [mitochondrion]
   Genes: SLC25A20

647. Facilitated Diffusion
   L-Carnitine [cytosol] + C20:4 Carnitine [compartment x] -> C20:4 Carnitine [cytosol] + L-Carnitine [compartment x]

648. HMR_2603
   L-Carnitine [cytosol] + Dodecanoylcarnitine [mitochondrion] <-> L-Carnitine [mitochondrion] + Dodecanoylcarnitine [cytosol]
   Genes: SLC22A9 or SLC22A1 or SLC25A20 or SLC25A29 or SLC22A4

649. Carnitine O-Acetyltransferase, EC 2.3.1.7
   Coenzyme A + Dodecanoylcarnitine <-> L-Carnitine + Lauroyl-CoA  (mitochondrion)
   Genes: CRAT or CPT2

650. HMR_2624
   L-Carnitine [cytosol] + Pentadecanoylcarnitine [mitochondrion] <-> L-Carnitine [mitochondrion] + Pentadecanoylcarnitine [cytosol]
   Genes: SLC22A9 or SLC22A1 or SLC25A20 or SLC25A29 or SLC22A4

651. HMR_2644
   L-Carnitine [cytosol] + Heptadecanoyl carnitine [mitochondrion] <-> L-Carnitine [mitochondrion] + Heptadecanoyl carnitine [cytosol]
   Genes: SLC22A9 or SLC22A1 or SLC25A20 or SLC25A29 or SLC22A4

652. HMR_2667
   L-Carnitine [mitochondrion] + Elaidic carnitine [cytosol] <-> L-Carnitine [cytosol] + Elaidic carnitine [mitochondrion]
   Genes: SLC22A9 or SLC22A1 or SLC25A20 or SLC25A29 or SLC22A4

653. HMR_2727
   L-Carnitine [mitochondrion] + "7Z,10Z,13Z,16Z,19Z-Docosapentaenoylcarnitine" [cytosol] <-> L-Carnitine [cytosol] + "7Z,10Z,13Z,16Z,19Z-Docosapentaenoylcarnitine" [mitochondrion]
   Genes: SLC22A9 or SLC22A1 or SLC25A20 or SLC25A29 or SLC22A4

654. HMR_8418, EC 2.7.1.67
   L-Carnitine [mitochondrion] + "2,6 Dimethylheptanoyl carnitine" [cytosol] <-> L-Carnitine [cytosol] + "2,6 Dimethylheptanoyl carnitine" [mitochondrion]

655. Mitochondrial Carrier (Mc) Tcdb:2.A.29.8.3
   L-Carnitine [mitochondrion] + Propionylcarnitine [cytosol] <-> L-Carnitine [cytosol] + Propionylcarnitine [mitochondrion]
   Genes: SLC25A20

656. HMR_2612
   L-Carnitine [cytosol] + Tetradecenoylcarnitine [mitochondrion] <-> L-Carnitine [mitochondrion] + Tetradecenoylcarnitine [cytosol]
   Genes: SLC22A9 or SLC22A1 or SLC25A20 or SLC25A29 or SLC22A4

657. HMR_2712
   L-Carnitine [cytosol] + Octadecatrienoylcarnitine [mitochondrion] <-> L-Carnitine [mitochondrion] + Octadecatrienoylcarnitine [cytosol]
   Genes: SLC22A9 or SLC22A1 or SLC25A20 or SLC25A29 or SLC22A4

658. Carnitine O-Acetyltransferase, EC 2.3.1.7
   Coenzyme A + Octadecatrienoylcarnitine <-> L-Carnitine + Alpha-Linolenoyl-CoA  (mitochondrion)
   Genes: CRAT or CPT2

659. Adenosine Faciliated Transport in Mitochondria
   Adenosine [cytosol] <-> Adenosine [mitochondrion]
   Genes: SLC29A1

660. "S-Adenosyl-L-Methionine Reversible Transport, Mitochondrial"
   S-Adenosylmethionine [cytosol] + S-Adenosylhomocysteine [mitochondrion] <-> S-Adenosylhomocysteine [cytosol] + S-Adenosylmethionine [mitochondrion]
   Genes: SLC25A26 or SLC25A26 or SLC25A26

661. "L-Asparagine Transport, Mitochondrial"
   L-Asparagine [cytosol] -> L-Asparagine [mitochondrion]

662. "ADP/ATP Transporter, Mitochondrial", EC 2.7.4.6
   ADP [cytosol] + Adenosine triphosphate [mitochondrion] -> Adenosine triphosphate [cytosol] + ADP [mitochondrion]
   Genes: SLC25A4 or SLC25A6 or SLC25A5

663. Intracellular Transport
   Cytidine-5'-Diphosphate-Diacylglycerol [cytosol] <-> Cytidine-5'-Diphosphate-Diacylglycerol [mitochondrion]

664. Choline Transport via Diffusion (Cytosol to Mitochondria)
   Choline [cytosol] <-> Choline [mitochondrion]

665. Cholesterol Intracellular Transport
   Cholesterol [compartment l] <-> Cholesterol [mitochondrion]
   Genes: STARD3

666. Cholesterol Intracellular Transport
   Cholesterol [endoplasmic reticulum] <-> Cholesterol [mitochondrion]

667. "CO2 Transport (Diffusion), Mitochondrial"
   Carbon dioxide [cytosol] <-> Carbon dioxide [mitochondrion]

668. Transport of Coenzyme A
   Coenzyme A [cytosol] <-> Coenzyme A [mitochondrion]
   Genes: SLC25A16

669. Cytidine Faciliated Transport in Mitochondria
   Cytidine [cytosol] <-> Cytidine [mitochondrion]
   Genes: SLC29A1

670. "Lipid, Flip-Flop Intracellular Transport"
   All Trans Decaprenyl Diphosphate [cytosol] <-> All Trans Decaprenyl Diphosphate [mitochondrion]

671. Dihydrofolate Reversible Mitochondrial Transport
   Dihydrofolic acid [cytosol] <-> Dihydrofolic acid [mitochondrion]

672. Transport of dADP via ATP Antiport
   Adenosine triphosphate [mitochondrion] + dADP [cytosol] -> Adenosine triphosphate [cytosol] + dADP [mitochondrion]
   Genes: SLC25A19

673. Transport of dGDP via ATP Antiport
   Adenosine triphosphate [mitochondrion] + dGDP [cytosol] -> Adenosine triphosphate [cytosol] + dGDP [mitochondrion]
   Genes: SLC25A19

674. Transport of dCTP via ATP Antiport
   Adenosine triphosphate [mitochondrion] + dCTP [cytosol] -> Adenosine triphosphate [cytosol] + dCTP [mitochondrion]
   Genes: SLC25A19

675. "Transport of Formate, Mitochondrial", EC 4.99.1.1
   Formic acid [mitochondrion] <-> Formic acid [cytosol]

676. "Fumarate Transport, Mitochondrial"
   Phosphate [mitochondrion] + Fumaric acid [cytosol] <-> Phosphate [cytosol] + Fumaric acid [mitochondrion]
   Genes: SLC25A10

677. Mitochondrial Carrier (Mc) Tcdb:2.A.29.2.2
   Fumaric acid [cytosol] + L-Malic acid [mitochondrion] <-> L-Malic acid [cytosol] + Fumaric acid [mitochondrion]
   Genes: SLC25A10

678. Alpha-Ketoglutarate/Malate Transporter
   Oxoglutaric acid [mitochondrion] + L-Malic acid [cytosol] <-> Oxoglutaric acid [cytosol] + L-Malic acid [mitochondrion]
   Genes: SLC25A11 or SLC25A10

679. Mitochondrial Carrier (Mc) Tcdb:2.A.29.7.2
   Oxoglutaric acid [cytosol] + Citric acid [mitochondrion] <-> Oxoglutaric acid [mitochondrion] + Citric acid [cytosol]
   Genes: SLC25A1

680. "Citrate Transport, Mitochondrial"
   Citric acid [cytosol] + Phosphoenolpyruvic acid [mitochondrion] <-> Phosphoenolpyruvic acid [cytosol] + Citric acid [mitochondrion]
   Genes: SLC25A1

681. Mitochondrial Carrier (Mc) Tcdb:2.A.29.2.7
   Oxoglutaric acid [cytosol] + Phosphate [mitochondrion] -> Phosphate [cytosol] + Oxoglutaric acid [mitochondrion]
   Genes: SLC25A10